Ubiquinone and other terpenoid-quinone biosynthesis in Actinotignum schaalii
Subsystem of KBase model GCF_000724605.1, a genome-scale metabolic model of Actinotignum schaalii. It holds 14 reactions and 7 genes.
The model file names no subsystems; reactions are grouped by the subsystem or pathway that their identifiers have in BiGG, VMH, KEGG or MetaCyc, so a group may be only a fragment of its pathway.

1. L-Tyrosine:2-oxoglutarate aminotransferase (rxn00527_c0), EC 2.6.1.1, 2.6.1.5, 2.6.1.57
   2-Oxoglutarate + L-Tyrosine ⇌ L-Glutamate + p-hydroxyphenylpyruvate  (cytosol)
   Genes: FB03_RS03960 or FB03_RS07200

2. Chorismate hydroxymutase (rxn01258_c0), EC 5.4.4.2, 5.4.99.6
   Chorismate ⇌ Isochorismate  (cytosol)
   Genes: FB03_RS03655 or FB03_RS03655

3. 2-succinyl-5-enolpyruvyl-6-hydroxy-3-cyclohexene-1-carboxylate synthase (rxn11702_c0), EC 2.2.1.9
   2-Oxoglutarate + H+ + Isochorismate → CO2 + 2-Succinyl-5-enolpyruvyl-6-hydroxy-3-cyclohexene-1-carboxylate  (cytosol)
   Genes: menD

4. (1R,6R)-6-hydroxy-2-succinylcyclohexa-2,4-diene-1-carboxylate hydrolyase (2-succinylbenzoate-forming) (rxn02832_c0), EC 4.2.1.113
   SHCHC → H2O + Succinylbenzoate  (cytosol)
   Genes: FB03_RS03645

5. O-Succinylbenzoate:CoA ligase (AMP-forming) (rxn02831_c0), EC 6.2.1.26
   ATP + CoA + Succinylbenzoate → PPi + AMP + H+ + Succinylbenzoyl-CoA  (cytosol)
   Genes: FB03_RS03635

6. O-Succinylbenzoyl-CoA 1,4-dihydroxy-2-naphthoate-lyase (rxn02898_c0), EC 4.1.3.36
   Succinylbenzoyl-CoA → CoA + 1-4-Dihydroxy-2-naphthoate  (cytosol)
   Genes: FB03_RS03640

7. 4-(2-carboxyphenyl)-4-oxobutanoyl-CoA dehydratase (cyclizing) (rxn05024_c0), EC 4.1.3.36
   H+ + Succinylbenzoyl-CoA → H2O + 1,4-Dihydroxy-2-naphthoyl-CoA  (cytosol)
   Genes: FB03_RS03640

8. S-adenosyl-L-methionine:3-(all-trans-octaprenyl)benzene-1,2-diol 2-O-methyltransferase (rxn03395_c0), EC 2.1.1.222
   S-Adenosyl-L-methionine + 2-Octaprenyl-6-hydroxyphenol → S-Adenosyl-homocysteine + H+ + 2-Octaprenyl-6-methoxyphenol  (cytosol)

9. rxn03397_c0, EC 2.1.1.201
   S-Adenosyl-L-methionine + 2-Octaprenyl-6-methoxy-1,4-benzoquinone → S-Adenosyl-homocysteine + H+ + 2-Octaprenyl-3-methyl-6-methoxy-1,4-benzoquinone  (cytosol)

10. 2-Octaprenyl-3-methyl-6-methoxy-1,4-benzoquinone ,NADPH2:oxygen oxidoreductase (rxn04139_c0), EC 1.14.13.-
   NADPH + O2 + H+ + 2-Octaprenyl-3-methyl-6-methoxy-1,4-benzoquinone → H2O + NADP + 2-Octaprenyl-3-methyl-5-hydroxy-6-methoxy-1,4-benzoquinone  (cytosol)

11. 3-demethylubiquinone-9 3-o-methyltransferase (rxn11946_c0), EC 2.1.1.64
   S-Adenosyl-L-methionine + 2-Octaprenyl-3-methyl-5-hydroxy-6-methoxy-1,4-benzoquinone → S-Adenosyl-homocysteine + H+ + Ubiquinone-8  (cytosol)

12. chorismate pyruvate-lyase (4-hydroxybenzoate-forming) (rxn00966_c0), EC 4.1.3.40
   Chorismate → Pyruvate + 4-Hydroxybenzoate  (cytosol)

13. all-trans-octaprenyl-diphosphate:4-hydroxybenzoate 3-octaprenyltransferase (rxn03893_c0), EC 2.5.1.-, 2.5.1.39
   4-Hydroxybenzoate + Farnesylfarnesylgeraniol → PPi + H+ + 3-Octaprenyl-4-hydroxybenzoate  (cytosol)

14. 3-octaprenyl-4-hydroxybenzoate carboxy-lyase (rxn03393_c0), EC 4.1.1.-
   H+ + 3-Octaprenyl-4-hydroxybenzoate → CO2 + 2-Octaprenylphenol  (cytosol)

Genes: FB03_RS03640, FB03_RS03960, FB03_RS07200, menD, FB03_RS03635, FB03_RS03655, FB03_RS03645